One subsystem of bin10.mdl (vicru93/Community-scale-metabolic-modelling-in-AD), a genome-scale metabolic model of an organism or community that the file does not name: 6 reactions and 10 genes.
The model file names no subsystems; reactions are grouped by the subsystem or pathway that their identifiers have in BiGG, VMH, KEGG or MetaCyc, so a group may be only a fragment of its pathway.

1. UDP-N-acetylmuramoyl-L-alanyl-D-glutamyl-L-lysine:alanyl-D-alanine, EC 6.3.2.10
   ATP + Ala-Ala + UDP-N-acetylmuramoyl-L-alanyl-gamma-D-glutamyl-L-lysine → ADP + Phosphate + H+ + UDPMurAc(oyl-L-Ala-D-gamma-Glu-L-Lys-D-Ala-D-Ala)  (cytosol)
   Genes: bin10.fa_assembly.RAST.CDS.2058_mRNA and bin10.fa_assembly.RAST.CDS.2058
   Rhea 16086; KEGG R04573

2. UDPMurAc(oyl-L-Ala-D-gamma-Glu-L-Lys-D-Ala-D-Ala):undecaprenyl-phosphate phospho-N-acetylmuramoyl-pentapeptide-transferase, EC 2.7.8.13
   Undecaprenylphosphate + UDPMurAc(oyl-L-Ala-D-gamma-Glu-L-Lys-D-Ala-D-Ala) ⇌ UMP + MurAc(oyl-L-Ala-D-gamma-Glu-L-Lys-D-Ala-D-Ala)-diphospho- undecaprenol  (cytosol)
   Genes: bin10.fa_assembly.RAST.CDS.795_mRNA and bin10.fa_assembly.RAST.CDS.795
   KEGG R05629; MetaNetX MNXR109724, MNXR132731

3. UDP-N-acetylmuramoyl-L-alanyl-gamma-D-glutamyl-meso-2,6-diaminopimeloyl-D-alanyl-D-alanine:undecaprenyl-phosphate phospho-N-acetylmuramoyl-pentapeptide-transferase, EC 2.7.8.13
   Undecaprenylphosphate + UDP-N-acetylmuramoyl-L-alanyl-D-glutamyl-6-carboxy-L-lysyl-D-alanyl- D-alanine ⇌ UMP + Undecaprenyl-diphospho-N-acetylmuramoyl-L-alanyl-D-glutamyl-meso-2-6-diaminopimeloyl-D-alanyl-D-alanine  (cytosol)
   Genes: bin10.fa_assembly.RAST.CDS.795_mRNA and bin10.fa_assembly.RAST.CDS.795
   Rhea 28389, 28387; KEGG R05630; MetaNetX MNXR139385, MNXR142080

4. UDP-N-acetyl-D-glucosamine:undecaprenyl-diphospho-N-acetylmuramoyl-L-alanyl-gamma-D-glutamyl-meso-2,6-diaminopimeloyl-D-alanyl-D-alanine 4-beta-N-acetylglucosaminlytransferase, EC 2.4.1.227
   UDP-N-acetylglucosamine + Undecaprenyl-diphospho-N-acetylmuramoyl-L-alanyl-D-glutamyl-meso-2-6-diaminopimeloyl-D-alanyl-D-alanine ⇌ UDP + Undecaprenyl-diphospho-N-acetylmuramoyl--N-acetylglucosamine-L-ala-D-glu-meso-2-6-diaminopimeloyl-D-ala-D-ala  (cytosol)
   Genes: bin10.fa_assembly.RAST.CDS.793 and bin10.fa_assembly.RAST.CDS.793_mRNA
   Rhea 31230; KEGG R05032; MetaNetX MNXR139325, MNXR105037

5. UDP-N-acetyl-D-glucosamine:N-acetyl-alpha-D-muramyl(oyl-L-Ala-gamma-D-Glu-L-Lys-D-Ala-D-Ala)-diphosphoundecaprenol 4-beta-N-acetylglucosaminlytransferase, EC 2.4.1.227
   UDP-N-acetylglucosamine + MurAc(oyl-L-Ala-D-gamma-Glu-L-Lys-D-Ala-D-Ala)-diphospho- undecaprenol ⇌ UDP + Undecaprenyl-diphospho-N-acetylmuramoyl-(N-acetylglucosamine)-L-alanyl-gamma-D-glutamyl-L-lysyl-D-alanyl-D-alanine  (cytosol)
   Genes: bin10.fa_assembly.RAST.CDS.793 and bin10.fa_assembly.RAST.CDS.793_mRNA
   Rhea 23195; KEGG R05662; MetaNetX MNXR105036

6. Undecaprenyl-diphosphate phosphohydrolase, EC 3.6.1.27
   H2O + Bactoprenyl diphosphate → Phosphate + 2 H+ + Undecaprenylphosphate  (cytosol)
   Genes: bin10.fa_assembly.RAST.CDS.336 and bin10.fa_assembly.RAST.CDS.1394_mRNA and bin10.fa_assembly.RAST.CDS.1394 and bin10.fa_assembly.RAST.CDS.336_mRNA
   Rhea 28095, 28097; KEGG R05627; MetaNetX MNXR109723, MNXR134586

Subsystem: Peptidoglycan biosynthesis